Brevundimonas-naejangsanensis (paromita98/RECONSTRUCTION-OF-GENOME-SCALE-METABOLIC-MODEL): adenosine deoxyribonucleotides de novo biosynthesis
Organism: Brevundimonas naejangsanensis
17 reactions and 1 gene.

reaction | equation | compartment | EC | gene rule | PMID
ATP:2'-deoxy-5-hydroxymethylcytidine-5'-diphosphate phosphotransferase | ATP + 2'-Deoxy-5-hydroxymethylcytidine-5'-diphosphate ⇌ ADP + 2'-Deoxy-5-hydroxymethylcytidine-5'-triphosphate | cytosol | 2.7.4.6 | NZ_CP032707_1_12503_12087 | -
ATP:UDP phosphotransferase | ATP + UDP ⇌ ADP + UTP | cytosol | 2.7.4.6 | NZ_CP032707_1_12503_12087 | -
ATP:GDP phosphotransferase | ATP + GDP ⇌ ADP + GTP | cytosol | 2.7.4.6 | NZ_CP032707_1_12503_12087 | -
ATP:nucleoside-diphosphate phosphotransferase | ATP + NDP ⇌ ADP + NTP | cytosol | 2.7.4.6 | NZ_CP032707_1_12503_12087 | -
ATP:CDP phosphotransferase | ATP + CDP ⇌ ADP + CTP | cytosol | 2.7.4.6 | NZ_CP032707_1_12503_12087 | -
ATP:IDP phosphotransferase | ATP + IDP ⇌ ADP + ITP | cytosol | 2.7.4.6 | NZ_CP032707_1_12503_12087 | -
ATP:dTDP phosphotransferase | ATP + dTDP ⇌ ADP + TTP | cytosol | 2.7.4.6 | NZ_CP032707_1_12503_12087 | -
ATP:dIDP phosphotransferase | ATP + dIDP ⇌ ADP + dITP | cytosol | 2.7.4.6 | NZ_CP032707_1_12503_12087 | -
ATP:dADP phosphotransferase | ATP + dADP ⇌ ADP + dATP | cytosol | 2.7.4.6 | NZ_CP032707_1_12503_12087 | -
ATP:dGDP phosphotransferase | ATP + dGDP ⇌ ADP + dGTP | cytosol | 2.7.4.6 | NZ_CP032707_1_12503_12087 | -
ATP:dCDP phosphotransferase | ATP + dCDP ⇌ ADP + dCTP | cytosol | 2.7.4.6 | NZ_CP032707_1_12503_12087 | -
ATP:dUDP phosphotransferase | ATP + dUDP ⇌ ADP + dUTP | cytosol | 2.7.4.6 | NZ_CP032707_1_12503_12087 | -
2'-Deoxyadenosine 5'-diphosphate:oxidized-thioredoxin 2'-oxidoreductase | ADP + trdrd → H2O + dADP + trdox | cytosol | 1.17.4.1 | - | -
2'-Deoxyribonucleoside diphosphate:oxidized-thioredoxin 2'-oxidoreductase | H2O + trdox + 2'-Deoxyribonucleoside diphosphate ⇌ trdrd + Ribonucleoside diphosphate | cytosol | 1.17.4.1 | - | -
2'-Deoxyguanosine 5'-diphosphate:oxidized-thioredoxin 2'-oxidoreductase | GDP + trdrd → H2O + dGDP + trdox | cytosol | 1.17.4.1 | - | -
2'-Deoxyuridine 5'-diphosphate:oxidized-thioredoxin 2'-oxidoreductase | UDP + trdrd → H2O + dUDP + trdox | cytosol | 1.17.4.1 | - | -
2'-Deoxycytidine diphosphate:oxidized-thioredoxin 2'-oxidoreductase | CDP + trdrd → H2O + dCDP + trdox | cytosol | 1.17.4.1 | - | -